# Cardiolipin Biosynthesis CL(a-15:0/i-16:0/i-18:0/i-20:0) (SMP0441637)

Organism: Homo sapiens
Category: Metabolite Pathway / Metabolic

## Summary
Cardiolipin (CL) is an important component of the inner mitochondrial membrane where it constitutes about 20% of the total lipid composition. It is essential for the optimal function of numerous enzymes that are involved in mitochondrial energy metabolism (Wikipedia). Cardiolipin biosynthesis occurs mainly in the mitochondria, but there also exists an alternative synthesis route for CDP-diacylglycerol that takes place in the endoplasmic reticulum. This second route may supplement this pathway. All membrane-localized enzymes are coloured dark green in the image. First, dihydroxyacetone phosphate (or glycerone phosphate) from glycolysis is used by the cytosolic enzyme glycerol-3-phosphate dehydrogenase [NAD(+)] to synthesize sn-glycerol 3-phosphate. Second, the mitochondrial outer membrane enzyme glycerol-3-phosphate acyltransferase esterifies an acyl-group to the sn-1 position of sn-glycerol 3-phosphate to form 1-acyl-sn-glycerol 3-phosphate (lysophosphatidic acid or LPA). Third, the enzyme 1-acyl-sn-glycerol-3-phosphate acyltransferase converts LPA into phosphatidic acid (PA or 1,2-diacyl-sn-glycerol 3-phosphate) by esterifying an acyl-group to the sn-2 position of the glycerol backbone. PA is then transferred to the inner mitochondrial membrane to continue cardiolipin synthesis. Fourth, magnesium-dependent phosphatidate cytidylyltransferase catalyzes the conversion of PA into CDP-diacylglycerol. Fifth, CDP-diacylglycerol--glycerol-3-phosphate 3-phosphatidyltransferase synthesizes phosphatidylglycerophosphate (PGP). Sixth, phosphatidylglycerophosphatase and protein-tyrosine phosphatase dephosphorylates PGP to form phosphatidylglycerol (PG). Last, cardiolipin synthase catalyzes the synthesis of cardiolipin by transferring a phosphatidyl group from a second CDP-diacylglycerol to PG. It requires a divalent metal cation cofactor.

## References
PMID 16678169, PMID 21173190, PMID 22409430, PMID 18238778, PMID 16460752, PMID 24549054, PMID 7772607, PMID 14702039, PMID 17974005